Citrate cycle (TCA cycle) - Chlamydia trachomatis Ia/SotonIa1
KEGG pathway ctrh00020
Organism: Chlamydia trachomatis Ia/SotonIa1 (Prokaryotes > Bacteria > Chlamydiota > Chlamydia)
Derived from the reference map by orthology, which does not show that the pathway is active here.
Class: Metabolism > Carbohydrate metabolism

The citrate cycle (TCA cycle, Krebs cycle) is an important aerobic pathway for the final steps of the oxidation of carbohydrates and fatty acids. The cycle starts with acetyl-CoA, the activated form of acetate, derived from glycolysis and pyruvate oxidation for carbohydrates and from beta oxidation of fatty acids. The two-carbon acetyl group in acetyl-CoA is transferred to the four-carbon compound of oxaloacetate to form the six-carbon compound of citrate. In a series of reactions two carbons in citrate are oxidized to CO2 and the reaction pathway supplies NADH for use in the oxidative phosphorylation and other metabolic processes. The pathway also supplies important precursor metabolites including 2-oxoglutarate. At the end of the cycle the remaining four-carbon part is transformed back to oxaloacetate. According to the genome sequence data, many organisms seem to lack genes for the full cycle, but contain genes for specific segments.

Citrate cycle, second carbon oxidation, 2-oxoglutarate => oxaloacetate (module M00011, complete in this genome):
1. 2-Oxoglutarate + Enzyme N6-(lipoyl)lysine => [Dihydrolipoyllysine-residue succinyltransferase] S-succinyldihydrolipoyllysine. 2-Oxoglutarate + Thiamin diphosphate <=> 3-Carboxy-1-hydroxypropyl-ThPP + CO2 (R00621, EC 1.2.4.2). Catalysed by 2-oxoglutarate dehydrogenase E1 component: SOTONIA1_00056. Then: 3-Carboxy-1-hydroxypropyl-ThPP + Enzyme N6-(lipoyl)lysine <=> [Dihydrolipoyllysine-residue succinyltransferase] S-succinyldihydrolipoyllysine + Thiamin diphosphate (R03316, EC 1.2.4.2). Catalysed by 2-oxoglutarate dehydrogenase E1 component: SOTONIA1_00056. Alternatively: 2-Oxoglutarate + Enzyme N6-(lipoyl)lysine <=> [Dihydrolipoyllysine-residue succinyltransferase] S-succinyldihydrolipoyllysine + CO2 (R01700, EC 1.2.4.2). Catalysed by 2-oxoglutarate dehydrogenase E1 component: SOTONIA1_00056.
2. [Dihydrolipoyllysine-residue succinyltransferase] S-succinyldihydrolipoyllysine <=> Succinyl-CoA + Enzyme N6-(dihydrolipoyl)lysine. Succinyl-CoA + Enzyme N6-(dihydrolipoyl)lysine <=> CoA + [Dihydrolipoyllysine-residue succinyltransferase] S-succinyldihydrolipoyllysine (R02570, EC 2.3.1.61). Catalysed by 2-oxoglutarate dehydrogenase E2 component (dihydrolipoamide succinyltransferase): SOTONIA1_00421, SOTONIA1_00057.
3. Enzyme N6-(dihydrolipoyl)lysine <=> Enzyme N6-(lipoyl)lysine. Enzyme N6-(dihydrolipoyl)lysine + NAD+ <=> Enzyme N6-(lipoyl)lysine + NADH + H+ (R07618, EC 1.8.1.4). Catalysed by dihydrolipoyl dehydrogenase: SOTONIA1_00593.
4. Succinyl-CoA <=> Succinate. ATP + Succinate + CoA <=> ADP + Orthophosphate + Succinyl-CoA (R00405, EC 6.2.1.5). Catalysed by succinyl-CoA synthetase alpha subunit: SOTONIA1_00881; succinyl-CoA synthetase beta subunit: SOTONIA1_00880.
5. Succinate <=> Fumarate. Quinone + Succinate <=> Hydroquinone + Fumarate (R02164, EC 1.3.5.1). Catalysed by succinate dehydrogenase flavoprotein subunit: SOTONIA1_00628; succinate dehydrogenase iron-sulfur subunit: SOTONIA1_00627; succinate dehydrogenase cytochrome b subunit: SOTONIA1_00629.
6. Fumarate <=> (S)-Malate. (S)-Malate <=> Fumarate + H2O (R01082, EC 4.2.1.2). Catalysed by fumarate hydratase, class II: SOTONIA1_00916.
7. (S)-Malate <=> Oxaloacetate. (S)-Malate + NAD+ <=> Oxaloacetate + NADH + H+ (R00342, EC 1.1.1.37). Catalysed by malate dehydrogenase: SOTONIA1_00396.

Pyruvate oxidation, pyruvate => acetyl-CoA (module M00307, complete in this genome):
1. Pyruvate + Thiamin diphosphate => 2-(alpha-Hydroxyethyl)thiamine diphosphate. Pyruvate + Thiamin diphosphate <=> 2-(alpha-Hydroxyethyl)thiamine diphosphate + CO2 (R00014, EC 1.2.4.1). Catalysed by pyruvate dehydrogenase E1 component subunit alpha: SOTONIA1_00256; pyruvate dehydrogenase E1 component subunit beta: SOTONIA1_00257.
2. 2-(alpha-Hydroxyethyl)thiamine diphosphate + Enzyme N6-(lipoyl)lysine <=> [Dihydrolipoyllysine-residue acetyltransferase] S-acetyldihydrolipoyllysine + Thiamin diphosphate (R03270, EC 1.2.4.1). Catalysed by pyruvate dehydrogenase E1 component subunit alpha: SOTONIA1_00256; pyruvate dehydrogenase E1 component subunit beta: SOTONIA1_00257.
3. [Dihydrolipoyllysine-residue acetyltransferase] S-acetyldihydrolipoyllysine <=> Acetyl-CoA + Enzyme N6-(dihydrolipoyl)lysine. Acetyl-CoA + Enzyme N6-(dihydrolipoyl)lysine <=> CoA + [Dihydrolipoyllysine-residue acetyltransferase] S-acetyldihydrolipoyllysine (R02569, EC 2.3.1.12). Catalysed by pyruvate dehydrogenase E2 component (dihydrolipoyllysine-residue acetyltransferase): SOTONIA1_00258.
* Alternative to steps 1-3: Pyruvate => Acetyl-CoA. Pyruvate + CoA + NAD+ <=> Acetyl-CoA + CO2 + NADH + H+ (R00209, EC 1.2.1.104). Catalysed by pyruvate dehydrogenase E1 component subunit alpha: SOTONIA1_00256; pyruvate dehydrogenase E1 component subunit beta: SOTONIA1_00257; dihydrolipoyl dehydrogenase: SOTONIA1_00593; pyruvate dehydrogenase E2 component (dihydrolipoyllysine-residue acetyltransferase): SOTONIA1_00258.
4. Enzyme N6-(dihydrolipoyl)lysine <=> Enzyme N6-(lipoyl)lysine. Reaction R07618 (SOTONIA1_00593), as in step 3 of module M00011.

Further reactions:
* Oxaloacetate => Phosphoenolpyruvate. GTP + Oxaloacetate <=> GDP + Phosphoenolpyruvate + CO2 (R00431, EC 4.1.1.32). Catalysed by phosphoenolpyruvate carboxykinase (GTP): SOTONIA1_00758.
* Oxaloacetate => Phosphoenolpyruvate. ITP + Oxaloacetate <=> IDP + Phosphoenolpyruvate + CO2 (R00726, EC 4.1.1.32). Catalysed by phosphoenolpyruvate carboxykinase (GTP): SOTONIA1_00758.

Modules complete in this genome:
* Citrate cycle, second carbon oxidation, 2-oxoglutarate => oxaloacetate (M00011)
* Pyruvate oxidation, pyruvate => acetyl-CoA (M00307)
